microbacterium_CSC_031_model annotated_curated (pnnl-predictive-phenomics/concerto): Tryptophan metabolism
Organism: an organism or community that the file does not name
3 reactions.
The model file names no subsystems; reactions are grouped by the subsystem or pathway that their identifiers have in BiGG, VMH, KEGG or MetaCyc, so a group may be only a fragment of its pathway.

reaction | equation | compartment | EC | gene rule | PMID
R_LTDCL: L-Tryptophan decarboxy-lyase | H+ [cytosol] + L-Tryptophan [C_c] → CO2 [C_c] + Tryptamine cytosol [C_c] | several | 4.1.1.28 | - | -
R_TRYPTAOX: Tryptamine:oxygen oxidoreductase(deaminating)(flavin-containing) | H2O [cytosol] + O2 [cytosol] + Tryptamine cytosol [C_c] → Hydrogen peroxide [C_c] + Indole 3 acetaldehyde [C_c] + Ammonium [C_c] | several | 1.4.3.21, 1.4.3.22, 1.4.3.4 | - | -
R_ALDD20x: Aldehyde dehydrogenase (indole-3-acetaldehyde, NAD) | H2O [cytosol] + Indole 3 acetaldehyde [C_c] + NAD+ [C_c] → 2 H+ [cytosol] + Indole 3 acetate [C_c] + NADH [C_c] | several | 1.2.1.3 | - | -